Pantothenate and CoA biosynthesis in Fructilactobacillus lindneri
Subsystem of Lactobacillus lindneri strain TMW 1.1993 (Tjmoutinho/Lactobacillus), a genome-scale metabolic model of Fructilactobacillus lindneri. It holds 11 reactions and 8 genes.
The model file names no subsystems; reactions are grouped by the subsystem or pathway that their identifiers have in BiGG, VMH, KEGG or MetaCyc, so a group may be only a fragment of its pathway.

1. ATP:pantothenate 4'-phosphotransferase (rxn12510_c), EC 2.7.1.33
   ATP + PAN <=> ADP + H+ + 4-phosphopantothenate  (cytosol)
   Genes: 53444_._22_._peg_._702 or 53444_._22_._peg_._702

2. (R)-4'-Phosphopantothenate:L-cysteine ligase (rxn09177_c), EC 6.3.2.5
   CTP + L-Cysteine + 4-phosphopantothenate => PPi + CMP + 2 H+ + (R)-4'-Phosphopantothenoyl-L-cysteine  (cytosol)
   Genes: 53444_._22_._peg_._1071

3. ATP:pantothenate 4'-phosphotransferase (rxn03047_c), EC 2.7.1.33
   ATP + N-Pantothenoylcysteine <=> ADP + H+ + (R)-4'-Phosphopantothenoyl-L-cysteine  (cytosol)
   Genes: 53444_._22_._peg_._702

4. N-[(R)-4'-Phosphopantothenoyl]-L-cysteine carboxy-lyase (rxn02341_c), EC 4.1.1.36
   H+ + (R)-4'-Phosphopantothenoyl-L-cysteine => CO2 + Phosphopantetheine  (cytosol)
   Genes: (53444_._22_._peg_._1071 and 53444_._22_._peg_._1071) or 53444_._22_._peg_._496

5. ATP:pantetheine-4'-phosphate adenylyltransferase (rxn02175_c), EC 2.7.7.3
   ATP + Phosphopantetheine <=> PPi + Dephospho-CoA  (cytosol)
   Genes: 53444_._22_._peg_._872

6. ATP:dephospho-CoA 3'-phosphotransferase (rxn00100_c), EC 2.7.1.24
   ATP + Dephospho-CoA => ADP + CoA + H+  (cytosol)
   Genes: 53444_._22_._peg_._1124

7. ATP:pantothenate 4'-phosphotransferase (rxn02128_c), EC 2.7.1.33, 2.7.1.34
   ATP + Pantetheine <=> ADP + H+ + Phosphopantetheine  (cytosol)
   Genes: 53444_._22_._peg_._702

8. (R)-4'-Phosphopantothenate:L-cysteine ligase (rxn12512_c), EC 6.3.2.5, 6.3.2.51
   ATP + L-Cysteine + 4-phosphopantothenate => PPi + AMP + 2 H+ + (R)-4'-Phosphopantothenoyl-L-cysteine  (cytosol)
   Genes: 53444_._22_._peg_._1071

9. (R)-Pantoate:NADP+ 2-oxidoreductase (rxn01790_c), EC 1.1.1.169
   NADP + Pantoate <=> NADPH + H+ + 2-Dehydropantoate  (cytosol)
   Genes: (53444_._22_._peg_._218 or 53444_._22_._peg_._497) or (53444_._22_._peg_._218 or 53444_._22_._peg_._497)

10. 5,10-Methylenetetrahydrofolate:3-methyl-2-oxobutanoate hydroxymethyltransferase (rxn00912_c), EC 2.1.2.11
   H2O + 3-Methyl-2-oxobutanoate + 5-10-Methylenetetrahydrofolate <=> Tetrahydrofolate + 2-Dehydropantoate  (cytosol)
   Genes: 53444_._22_._peg_._731

11. CoA:apo-[acyl-carrier-protein] pantetheinephosphotransferase (rxn06023_c), EC 2.7.8.-, 2.7.8.7
   CoA + apo-ACP => Adenosine 3-5-bisphosphate + ACP  (cytosol)